importModel (LabFisUFV/lista-GEM): Model specific
Organism: Yarrowia lipolytica CLIB122
12 reactions.

- 0.388 L-alanine + 0.229 L-arginine + 0.259 L-asparagine + 0.259 L-aspartate + 0.047 L-cysteine + 0.316 L-glutamate + 0.316 L-glutamine + 0.283 L-glycine + 0.148 L-histidine + 0.21 L-isoleucine + 0.421 L-leucine + 0.334 L-lysine + 0.148 L-methionine + 0.229 L-phenylalanine + 0.225 L-proline + 0.269 L-serine + 0.292 L-threonine + 0.047 L-tryptophan + 0.148 L-tyrosine + 0.292 L-valine → protein in the cytoplasm. Amino acid composition, no gene assigned. Modeling reaction
- 0.0757 AMP + 86.7881 ATP + 0.4068 chitin + 0.0578 CMP + 0.0383 dAMP + 0.0377 dCMP + 0.0377 dGMP + 0.0383 dTMP + 0.093 GMP + 0.0032 trehalose + 0.0623 UMP + 0.4415 (1-3)-beta-D-glucan + 0.1104 mannan + protein + lipids → 86.7881 ADP + 86.7881 phosphate + biomass in the cytoplasm. Biomass production, no gene assigned. Modeling reaction
- ATP → ADP + phosphate in the cytoplasm. Non-growth associated maintenance (NGAM), no gene assigned. Modeling reaction
- 0.003 lauroyl-CoA + 0.002 myristoyl-CoA + 0.19 palmitoyl-CoA + 0.042 stearoyl-CoA + 0.515 oleoyl-CoA + 0.199 linoleoyl-CoA ⇌ 0.951 acyl-CoA in the endoplasmic reticulum membrane. Acyl-CoAs pool, no gene assigned. Modeling reaction
- 0.003 lauroyl-CoA + 0.002 myristoyl-CoA + 0.19 palmitoyl-CoA + 0.042 stearoyl-CoA + 0.515 oleoyl-CoA + 0.199 linoleoyl-CoA ⇌ 0.951 acyl-CoA in the lipid particle. Acyl-CoAs pool, no gene assigned. Modeling reaction
- 0.515 oleoyl-CoA + 0.199 linoleoyl-CoA + 0.003 lauroyl-CoA + 0.002 myristoyl-CoA + 0.19 palmitoyl-CoA + 0.042 stearoyl-CoA ⇌ 0.951 acyl-CoA in the mitochondrial membrane. Acyl-CoAs pool, no gene assigned. Modeling reaction
- 0.003 laurate + 0.002 myristate + 0.19 palmitate + 0.042 stearate + 0.515 oleate + 0.199 linoleate ⇌ 0.951 fatty acid in the endoplasmic reticulum membrane. Fatty acids pool, no gene assigned. Modeling reaction
- 0.515 oleate + 0.19 palmitate + 0.042 stearate + 0.003 laurate + 0.002 myristate + 0.199 linoleate ⇌ 0.951 fatty acid in the cell envelope. Fatty acids pool, no gene assigned. Modeling reaction
- 0.003 laurate + 0.002 myristate + 0.19 palmitate + 0.042 stearate + 0.515 oleate + 0.199 linoleate ⇌ 0.951 fatty acid in the lipid particle. Fatty acids pool, no gene assigned. Modeling reaction
- 21.176 ergosterol [cytoplasm] + 0.1 ergosteryl palmitoleate [lipid particle] + 0.305 ergosteryl oleate [lipid particle] + 1.967 phosphatidyl-L-serine [endoplasmic reticulum membrane] + 12.51 triglyceride [lipid particle] + 3.152 fatty acid [lipid particle] + 3.6 1-phosphatidyl-1D-myo-inositol [endoplasmic reticulum membrane] + 0.842 cardiolipin [mitochondrial membrane] + 3.399 phosphatidate [lipid particle] + 10.101 phosphatidylethanolamine [lipid particle] + 14.24 phosphatidylcholine [lipid particle] → 1000 lipids [cytoplasm]. Lipids pool, no gene assigned. Modeling reaction
- 0.003 laurate + 0.002 myristate + 0.19 palmitate + 0.042 stearate + 0.515 oleate + 0.199 linoleate ⇌ 0.951 fatty acid in the mitochondrion. Fatty acids pool, no gene assigned. Modeling reaction
- 0.19 palmitate + 0.042 stearate + 0.003 laurate + 0.002 myristate + 0.515 oleate + 0.199 linoleate ⇌ 0.951 fatty acid in the mitochondrial membrane. Fatty acids pool, no gene assigned. Modeling reaction